A KEGG organism pathway
Organism: Pseudoalteromonas sp. PS1M3 (Prokaryotes > Bacteria > other Gammaproteobacteria > Pseudoalteromonas)
Derived from the reference map by orthology, which does not show that the pathway is active here.
Only part of this genome's gene assignments is listed here.

Reactions
- dTDP-glucose => dTDP-4-oxo-6-deoxy-D-glucose. dTDP-glucose <=> dTDP-4-oxo-6-deoxy-D-glucose + H2O (R06513, EC 4.2.1.46). Catalysed by dTDP-glucose 4,6-dehydratase: rfbB-2 (PS1M3_03870), PS1M3_04120.

This pathway is Acarbose and validamycin biosynthesis - Pseudoalteromonas sp. PS1M3.
KEGG pathway psps00525
Class: Metabolism > Biosynthesis of other secondary metabolites
